Oxidative phosphate pentose cycle in Arabidopsis thaliana
Subsystem of Model Exported from COBRA Toolbox (emilpaulitz/PCM), a genome-scale metabolic model of Arabidopsis thaliana. It holds 6 reactions and 9 genes.

1. beta-D-glucose-6-phosphate:NADP+ 1-oxoreductase, EC 1.1.1.49
   NADP+ + beta-D-glucose 6-phosphate -> NADPH + H+, proton + Glucono-delta-lactone-6-phosphate  (chloroplast)
   Genes: lcl_JAAGAX010000014.1_prot_KAF2292437.1_978 or lcl_JAAGAX010000014.1_prot_KAF2292439.1_980 or lcl_JAAGAX010000014.1_prot_KAF2292913.1_1179

2. D-xylulose-5-phosphate:thiamin diphosphate glycolaldehydetransferase;, EC 2.2.1.1
   ThPP, Thiamine pyrophosphate + 2 H+, proton + Xylulose 5-phosphate <-> Glyceraldehyde 3-phosphate + alpha,beta-Dihydroxyethyl-TPP  (chloroplast)

3. sedoheptulose-7-phosphate:D-glyceraldehyde-3-phosphate glyceronetransferase, EC 2.2.1.2
   2 H+, proton + Glyceraldehyde 3-phosphate + Sedoheptulose 7-phosphate <-> D-Fructose 6-phosphate + Erythrose 4-phosphate  (chloroplast)
   Genes: lcl_JAAGAX010000008.1_prot_KAF2307420.1_286 or lcl_JAAGAX010000016.1_prot_KAF2288378.1_1581

4. D-sedoheptulose-7-phosphate:thiamin diphosphate glycolaldehydetransferase, EC 2.2.1.1
   ThPP, Thiamine pyrophosphate + 2 H+, proton + Sedoheptulose 7-phosphate <-> D-Ribose 5-phosphate + alpha,beta-Dihydroxyethyl-TPP  (chloroplast)

5. D-ribose-5-phosphate aldose-ketose-isomerase, EC 5.3.1.6
   D-Ribose 5-phosphate <-> Ribulose 5-phosphate  (chloroplast)
   Genes: GH714_003035 or GH714_023717

6. D-Ribulose-5-phosphate 3-epimerase, EC 5.1.3.1
   Ribulose 5-phosphate <-> Xylulose 5-phosphate  (chloroplast)
   Genes: GH714_021594 or lcl_JAAGAX010000006.1_prot_KAF2311300.1_881

Genes: GH714_003035, GH714_023717, GH714_021594, lcl_JAAGAX010000006.1_prot_KAF2311300.1_881, lcl_JAAGAX010000014.1_prot_KAF2292437.1_978, lcl_JAAGAX010000014.1_prot_KAF2292439.1_980, lcl_JAAGAX010000014.1_prot_KAF2292913.1_1179, lcl_JAAGAX010000008.1_prot_KAF2307420.1_286, lcl_JAAGAX010000016.1_prot_KAF2288378.1_1581